One subsystem of SRR22360841_bin.2 (ParkinsonLab/Chicken_microbiome), a genome-scale metabolic model of an organism or community that the file does not name: 3 reactions.

1. Acetate:CoA ligase (AMP-forming), EC 6.2.1.1
   ATP + CoA + Acetate → AMP + H+ + Acetyl-CoA + PPi  (cytosol)

2. ATP:acetate adenylyltransferase, EC 6.2.1.1
   ATP + Acetate → PPi + Acetyl adenylate  (cytosol)

3. acetyl adenylate:CoA acetyltransferase, EC 6.2.1.1
   CoA + Acetyl adenylate → AMP + H+ + Acetyl-CoA  (cytosol)

Subsystem: acetate conversion to acetyl-CoA